A KEGG organism pathway
Organism: Agrococcus sp. Marseille-Q4369 (Prokaryotes > Bacteria > Actinomycetota > Agrococcus)
Projected from a reference pathway through KEGG orthologs, so not all of it need apply to this organism.

Reactions:
Thiamin monophosphate => Thiamin diphosphate. ATP + Thiamin monophosphate <=> ADP + Thiamin diphosphate (R00617, EC 2.7.4.16). Catalysed by thiamine-monophosphate kinase: thiL (JSQ78_05270).
Thiamin monophosphate => Thiamine. Thiamin monophosphate + H2O <=> Thiamine + Orthophosphate (R02135, EC 3.1.3.100). Catalysed by ribosome biogenesis GTPase / thiamine phosphate phosphatase: rsgA (JSQ78_00650).
Thiamin diphosphate => Thiamin monophosphate. Thiamin diphosphate + H2O <=> Thiamin monophosphate + Orthophosphate (R00615, EC 3.6.1.-). Catalysed by ribosome biogenesis GTPase / thiamine phosphate phosphatase: rsgA.
Thiamin diphosphate => Thiamin triphosphate. Thiamin diphosphate + ADP <=> Thiamin triphosphate + AMP (R11319, EC 2.7.4.3). Catalysed by adenylate kinase: JSQ78_07005.
D-Glyceraldehyde 3-phosphate + Pyruvate => 1-Deoxy-D-xylulose 5-phosphate. Pyruvate + D-Glyceraldehyde 3-phosphate <=> 1-Deoxy-D-xylulose 5-phosphate + CO2 (R05636, EC 2.2.1.7). Catalysed by 1-deoxy-D-xylulose-5-phosphate synthase: JSQ78_01910.
[Enzyme]-cysteine + L-Cysteine => [Enzyme]-S-sulfanylcysteine. [Enzyme]-cysteine + L-Cysteine <=> [Enzyme]-S-sulfanylcysteine + L-Alanine (R07460, EC 2.8.1.7). Catalysed by cysteine desulfurase: JSQ78_01100.

Name of this pathway: Thiamine metabolism - Agrococcus sp. Marseille-Q4369
KEGG pathway agro00730
Class: Metabolism > Metabolism of cofactors and vitamins
